One subsystem of SRR9219885.asm1 (Gibbons-Lab/2021_microbiome_course_data), a genome-scale metabolic model of an organism or community that the file does not name: 3 reactions and 2 genes.
The model file names no subsystems; reactions are grouped by the subsystem or pathway that their identifiers have in BiGG, VMH, KEGG or MetaCyc, so a group may be only a fragment of its pathway.

1. Inorganic diphosphatase
   H2O + Diphosphate -> 2 Phosphate + H+  (cytosol)
   Genes: k141_221_25

2. Polyphosphate utilization  GDP dependent
   47 GDP + Polyphosphate 50 -> 47 GTP + Inorganic triphosphate  (cytosol)
   Genes: k141_128_44

3. Polyphosphate kinase  PolyP synthesis
   47 ATP + Inorganic triphosphate <-> 47 ADP + Polyphosphate 50  (cytosol)
   Genes: k141_128_44

Subsystem: Inorganic polyphosphates metabolism